AGORA2 Enterococcus faecalis B1586: Pentose and glucuronate interconversions
Organism: Enterococcus faecalis B1586
7 reactions and 9 genes.

- L-arabinitol + NADP+ <-> L-arabinose + H+ + NADPH in the cytosol. L-arabinitol:NADP oxidoreductase (EC 1.1.1.21), encoded by S99_RS14965 or S99_RS12450. MetaNetX MNXR757.
- D-Mannonate -> 2-Dehydro-3-deoxy-D-gluconate + H2O in the cytosol. D-mannonate hydrolyase (EC 4.2.1.8), encoded by S99_RS08570. MetaNetX MNXR3617.
- 2-Dehydro-3-deoxy-D-gluconate + ATP -> 2-Dehydro-3-deoxy-D-gluconate 6-phosphate + ADP + H+ in the cytosol. 2-dehydro-3-deoxygluconokinase (EC 2.7.1.178, 2.7.1.45), encoded by S99_RS11410 or S99_RS04545.
- L-Ribulose 5-phosphate <-> L-Xylulose 5-phosphate in the cytosol. L-ribulose-5-phosphate 3-epimerase (EC 5.1.3.22, 5.-.-.-), encoded by 1157345.3.880_38.peg. MetaNetX MNXR5347.
- L-Ribulose 5-phosphate <-> D-xylulose 5-phosphate(2-) in the cytosol. L-ribulose-phosphate 4-epimerase (EC 5.1.3.4), encoded by S99_RS14935. MetaNetX MNXR4588.
- ATP + L-xylulose <-> ADP + H+ + L-Xylulose 1-phosphate in the cytosol. Rhamnulokinase (EC 2.7.1.5), encoded by S99_RS11450. MetaNetX MNXR73818.
- aldehydo-D-xylose <-> D-xylulose in the cytosol. xylose isomerase (EC 5.3.1.5), encoded by S99_RS12095. MetaNetX MNXR93714.